One subsystem of Bacteroidota (hariszaf/metabolic_toy_model), a genome-scale metabolic model of an organism or community that the file does not name: 10 reactions and 7 genes.
The model file names no subsystems; reactions are grouped by the subsystem or pathway that their identifiers have in BiGG, VMH, KEGG or MetaCyc, so a group may be only a fragment of its pathway.

reaction | equation | compartment | EC | gene rule | PMID
5-Hydroxykynurenamine decarboxy-lyase | CO2 + 5-Hydroxykynurenamine ⇌ H+ + 5-Hydroxykynurenine | cytosol | 4.1.1.28 | ENSB:8Q0W0cI1DAuf1TB | -
L-Kynurenine,NADPH:oxygen oxidoreductase (3-hydroxylating) | NADPH + O2 + H+ + L-Kynurenine → H2O + NADP + 3-Hydroxy-L-kynurenine | cytosol | 1.14.13.9 | ENSB:g-M495dF7xPW1Hr | -
3-Hydroxy-L-kynurenine hydrolase | H2O + 3-Hydroxy-L-kynurenine → L-Alanine + H+ + 3-Hydroxyanthranilate | cytosol | 3.7.1.3 | ENSB:YO6z2MAiBcZaB30 | -
L-Kynurenine hydrolase | H2O + L-Kynurenine ⇌ L-Alanine + H+ + Anthranilate | cytosol | 3.7.1.3 | ENSB:YO6z2MAiBcZaB30 | -
3-Hydroxyanthranilate:oxygen 3,4-oxidoreductase (decyclizing) | O2 + 3-Hydroxyanthranilate → H+ + 2-Amino-3-carboxymuconate semialdehyde | cytosol | 1.13.11.6 | ENSB:A_mNxEANUaaLNCJ | -
rxn02989 | 2-Amino-3-carboxymuconate semialdehyde → H2O + Quinolinate | cytosol | - | - | -
L-Tryptophan decarboxy-lyase | L-Tryptophan + H+ → CO2 + Tryptamine | cytosol | 4.1.1.105, 4.1.1.28 | ENSB:8Q0W0cI1DAuf1TB | -
5-Hydroxy-L-tryptophan decarboxy-lyase | H+ + 5-Hydroxy-L-tryptophan → CO2 + Serotonin | cytosol | 4.1.1.28 | ENSB:8Q0W0cI1DAuf1TB | -
Indole-3-acetamide amidohydrolase | H2O + Indole-3-acetamide → NH3 + Indoleacetate | cytosol | 3.5.1.4 | ENSB:54i6Zhm1ZARVZyM or ENSB:6sntLHwniPVXTsm | -
L-tryptophan:oxygen 2,3-oxidoreductase (decyclizing) | O2 + L-Tryptophan → N-Formylkynurenine | cytosol | 1.13.11.11, 1.13.11.52 | ENSB:XtJViYTc82ysFkD | -

Genes: ENSB:8Q0W0cI1DAuf1TB, ENSB:YO6z2MAiBcZaB30, ENSB:g-M495dF7xPW1Hr, ENSB:A_mNxEANUaaLNCJ, ENSB:54i6Zhm1ZARVZyM, ENSB:6sntLHwniPVXTsm, ENSB:XtJViYTc82ysFkD

Subsystem: Tryptophan metabolism